# Photosynthesis - Synechococcus sp. SynAce01
KEGG pathway syny00195
Organism: Synechococcus sp. SynAce01 (Prokaryotes > Bacteria > Cyanobacteriota > Synechococcus)
Genes are placed on KEGG's reference pathway by orthology. The organism may not use every step.
Class: Metabolism > Energy metabolism

[Reactions]
  Plastoquinol + Oxidized plastocyanin => Plastoquinone + Reduced plastocyanin. Plastoquinol + 2 Oxidized plastocyanin + 2 H+ <=> Plastoquinone + 2 Reduced plastocyanin + 4 H+ (R03817, EC 7.1.1.6). Catalysed by cytochrome b6-f complex iron-sulfur subunit: BM449_00995, BM449_03130.
  Plastoquinone + H2O => Plastoquinol + Oxygen. 2 H2O + 2 Plastoquinone + 4 hn <=> Oxygen + 2 Plastoquinol (R09503, EC 1.10.3.9). Catalysed by photosystem II P680 reaction center D1 protein: BM449_01205, BM449_08345, BM449_09680, BM449_12985.
  Reduced plastocyanin + Oxidized ferredoxin => Oxidized plastocyanin + Reduced ferredoxin. Reduced plastocyanin + Oxidized ferredoxin + hn <=> Oxidized plastocyanin + Reduced ferredoxin (R09542, EC 1.97.1.12). Catalysed by photosystem I P700 chlorophyll a apoprotein A1: BM449_08460; photosystem I P700 chlorophyll a apoprotein A2: BM449_08465; photosystem I iron-sulfur center: BM449_07845.

[Other genes on the map]
  BM449_09055: photosystem II chlorophyll-binding protein CP47 [K02704]
  BM449_11670: photosystem II 44 kDa subunit reaction center protein [K02705]
  BM449_05280: cytochrome b559 subunit alpha [K02707]
  BM449_05275: cytochrome b559 subunit beta [K02708]
  psbH (BM449_08010): photosystem II reaction center protein H [K02709]
  psbI (BM449_07995): photosystem II reaction center protein I [K02710]
  BM449_05265: Photosystem II reaction center protein J [K02711]
  BM449_07875: Photosystem II reaction center protein K [K02712]
  BM449_05270: photosystem II reaction center protein L [K02713]
  BM449_09065: photosystem II reaction center protein PsbM [K02714]
  BM449_08305: Photosystem II manganese-stabilizing polypeptide [K02716]
  BM449_02180: photosystem II oxygen evolving complex protein PsbP [K02717]
  psbT (BM449_09050): photosystem II reaction center protein T [K02718]
  psbU (BM449_04125): photosystem II complex extrinsic protein precursor U [K02719]
  BM449_10160: cytochrome c-550 [K02720]
  BM449_09535: Photosystem II reaction center X protein [K02722]
  BM449_02025: photosystem II protein [K02723]
  BM449_07255: photosystem II core protein PsbZ [K02724]
  BM449_13625: photosystem II protein Psb27 [K08902]
  BM449_10825: photosystem II reaction center protein Psb28 [K08903]
  BM449_08790: Photosystem I reaction center subunit II [K02692]
  BM449_04030: photosystem I reaction center subunit IV [K02693]
  BM449_03160: Photosystem I reaction center subunit III [K02694]
  BM449_08480: photosystem I reaction center subunit VIII [K02696]
  BM449_03155: Photosystem I reaction center subunit IX [K02697]
  BM449_12490: photosystem I reaction center subunit PsaK [K02698]
  BM449_08475: photosystem I reaction center protein subunit XI [K02699]
  BM449_13825: photosystem I reaction center subunit XII [K02700]
  BM449_03125: apocytochrome f [K02634]
  BM449_09165: cytochrome b6 [K02635]
  BM449_09170: cytochrome b6-f complex subunit IV [K02637]
  petM (BM449_11630): cytochrome b6-f complex subunit PetM [K02643]
  petN (BM449_12410): cytochrome b6-f complex subunit PetN [K03689]
  BM449_13115: plastocyanin [K02638]
  BM449_03570: ferredoxin [K02639]
  BM449_10170: ferredoxin [K02639]
  BM449_10335: ferredoxin [K02639]
  BM449_12545: ferredoxin [K02639]
  BM449_02380: ferredoxin-NADP reductase [K02641; EC 1.18.1.2]
  BM449_13120: cytochrome C [K08906]
  BM449_13215: cytochrome C6 [K08906]
  BM449_01045: hypothetical protein [K02114]
  BM449_10280: F0F1 ATP synthase subunit epsilon [K02114]
  BM449_01040: F0F1 ATP synthase subunit beta [K02112; EC 7.1.2.2, 7.2.2.1]
  BM449_10275: F0F1 ATP synthase subunit beta [K02112; EC 7.1.2.2, 7.2.2.1]
  BM449_10345: F0F1 ATP synthase subunit gamma [K02115]
  BM449_01065: F0F1 ATP synthase subunit alpha [K02111; EC 7.1.2.2, 7.2.2.1]
  BM449_10350: F0F1 ATP synthase subunit alpha [K02111; EC 7.1.2.2, 7.2.2.1]
  BM449_10355: ATP synthase F1 subunit delta [K02113]
  BM449_10360: ATP F0F1 synthase subunit B [K02109]
  BM449_10365: F0F1 ATP synthase subunit B' [K02109]
  BM449_01055: ATP synthase F0 subunit C [K02110]
  BM449_10370: ATP synthase F0 subunit C [K02110]
  BM449_01050: F0F1 ATP synthase subunit A [K02108]
  BM449_10375: F0F1 ATP synthase subunit A [K02108]

[Modules complete in this genome]
  F-type ATPase, prokaryotes and chloroplasts (M00157)
  Photosystem I (M00163)
